A KEGG organism pathway
Organism: Sphingobacterium multivorum (Prokaryotes > Bacteria > Bacteroidota > Sphingobacterium)
Projected from a reference pathway through KEGG orthologs, so not all of it need apply to this organism.

[Reaction sequence 1]
1. Pyruvate => (S)-2-Acetolactate. (S)-2-Acetolactate + CO2 <=> 2 Pyruvate (R00226, EC 2.2.1.6). Catalysed by acetolactate synthase I/II/III large subunit: ilvB (I6J00_14220); acetolactate synthase I/III small subunit: ilvN (I6J00_14225).
2. (S)-2-Acetolactate <=> 3-Hydroxy-3-methyl-2-oxobutanoic acid (R05071, EC 1.1.1.86). Catalysed by ketol-acid reductoisomerase: ilvC (I6J00_14235).
3. 3-Hydroxy-3-methyl-2-oxobutanoic acid => (R)-2,3-Dihydroxy-3-methylbutanoate. (R)-2,3-Dihydroxy-3-methylbutanoate + NADP+ <=> 3-Hydroxy-3-methyl-2-oxobutanoic acid + NADPH + H+ (R04440, EC 1.1.1.86). Catalysed by ketol-acid reductoisomerase: ilvC.
* Alternative to steps 2-3: (S)-2-Acetolactate => (R)-2,3-Dihydroxy-3-methylbutanoate. (R)-2,3-Dihydroxy-3-methylbutanoate + NADP+ <=> (S)-2-Acetolactate + NADPH + H+ (R04439, EC 1.1.1.86). Catalysed by ketol-acid reductoisomerase: ilvC.
4. (R)-2,3-Dihydroxy-3-methylbutanoate => 3-Methyl-2-oxobutanoic acid. (R)-2,3-Dihydroxy-3-methylbutanoate <=> 3-Methyl-2-oxobutanoic acid + H2O (R04441, EC 4.2.1.9). Catalysed by dihydroxy-acid dehydratase: ilvD (I6J00_06325), ilvD (I6J00_14215).
5. 3-Methyl-2-oxobutanoic acid <=> L-Valine. L-Valine + 2-Oxoglutarate <=> 3-Methyl-2-oxobutanoic acid + L-Glutamate (R01214, EC 2.6.1.42). Catalysed by branched-chain amino acid aminotransferase: I6J00_00275, I6J00_13855, I6J00_14210.
6. New starting compound: 2-Oxobutanoate => (S)-2-Aceto-2-hydroxybutanoate. Pyruvate + 2-Oxobutanoate <=> (S)-2-Aceto-2-hydroxybutanoate + CO2 (R08648, EC 2.2.1.6). Catalysed by acetolactate synthase I/II/III large subunit: ilvB; acetolactate synthase I/III small subunit: ilvN.
7. (S)-2-Aceto-2-hydroxybutanoate <=> (R)-3-Hydroxy-3-methyl-2-oxopentanoate (R05069, EC 1.1.1.86). Catalysed by ketol-acid reductoisomerase: ilvC.
8. (R)-3-Hydroxy-3-methyl-2-oxopentanoate => (R)-2,3-Dihydroxy-3-methylpentanoate. (R)-2,3-Dihydroxy-3-methylpentanoate + NADP+ <=> (R)-3-Hydroxy-3-methyl-2-oxopentanoate + NADPH + H+ (R05068, EC 1.1.1.86). Catalysed by ketol-acid reductoisomerase: ilvC.
9. (R)-2,3-Dihydroxy-3-methylpentanoate => (S)-3-Methyl-2-oxopentanoic acid. (R)-2,3-Dihydroxy-3-methylpentanoate <=> (S)-3-Methyl-2-oxopentanoic acid + H2O (R05070, EC 4.2.1.9). Catalysed by dihydroxy-acid dehydratase: ilvD.
10. (S)-3-Methyl-2-oxopentanoic acid <=> L-Isoleucine. L-Isoleucine + 2-Oxoglutarate <=> (S)-3-Methyl-2-oxopentanoic acid + L-Glutamate (R02199, EC 2.6.1.42). Catalysed by branched-chain amino acid aminotransferase: I6J00_00275, I6J00_13855, I6J00_14210.

[Reaction sequence 2]
1. Oxaloacetate + Acetyl-CoA => Citrate. Citrate + CoA <=> Acetyl-CoA + H2O + Oxaloacetate (R00351, EC 2.3.3.1, 2.3.3.5). Catalysed by citrate synthase: I6J00_13600; 2-methylcitrate synthase: prpC (I6J00_06690).
2. Citrate => Isocitrate. Citrate <=> cis-Aconitate + H2O (R01325, EC 4.2.1.3). Catalysed by aconitate hydratase: acnA (I6J00_03890), I6J00_05005; aconitate hydratase 2 / 2-methylisocitrate dehydratase: I6J00_05010. Then: Isocitrate <=> cis-Aconitate + H2O (R01900, EC 4.2.1.3). Catalysed by aconitate hydratase: acnA, I6J00_05005; aconitate hydratase 2 / 2-methylisocitrate dehydratase: I6J00_05010. Alternatively: Citrate <=> Isocitrate (R01324, EC 4.2.1.3). Catalysed by aconitate hydratase: acnA, I6J00_05005; aconitate hydratase 2 / 2-methylisocitrate dehydratase: I6J00_05010.
3. Isocitrate => 2-Oxoglutarate. Isocitrate + NADP+ <=> Oxalosuccinate + NADPH + H+ (R01899, EC 1.1.1.42). Catalysed by isocitrate dehydrogenase: icd (I6J00_00370), I6J00_02500. Then: Oxalosuccinate <=> 2-Oxoglutarate + CO2 (R00268, EC 1.1.1.42). Catalysed by isocitrate dehydrogenase: icd, I6J00_02500. Alternatively: Isocitrate + NADP+ <=> 2-Oxoglutarate + CO2 + NADPH + H+ (R00267, EC 1.1.1.42). Catalysed by isocitrate dehydrogenase: icd, I6J00_02500.

[Reaction sequence 3]
1. 3-Methyl-2-oxobutanoic acid + Acetyl-CoA => alpha-Isopropylmalate. alpha-Isopropylmalate + CoA <=> Acetyl-CoA + 3-Methyl-2-oxobutanoic acid + H2O (R01213, EC 2.3.3.13). Catalysed by 2-isopropylmalate synthase: I6J00_14260.
2. alpha-Isopropylmalate => (2R,3S)-3-Isopropylmalate. alpha-Isopropylmalate <=> 2-Isopropylmaleate + H2O (R03968, EC 4.2.1.33). Catalysed by 3-isopropylmalate/(R)-2-methylmalate dehydratase large subunit: leuC (I6J00_14240); 3-isopropylmalate/(R)-2-methylmalate dehydratase small subunit: leuD (I6J00_14245). Then: (2R,3S)-3-Isopropylmalate <=> 2-Isopropylmaleate + H2O (R04001, EC 4.2.1.33). Catalysed by 3-isopropylmalate/(R)-2-methylmalate dehydratase large subunit: leuC; 3-isopropylmalate/(R)-2-methylmalate dehydratase small subunit: leuD.
3. (2R,3S)-3-Isopropylmalate => 4-Methyl-2-oxopentanoate. (2R,3S)-3-Isopropylmalate + NAD+ <=> (2S)-2-Isopropyl-3-oxosuccinate + NADH + H+ (R04426, EC 1.1.1.85). Catalysed by 3-isopropylmalate dehydrogenase: leuB (I6J00_14255). Then: 4-Methyl-2-oxopentanoate + CO2 <=> (2S)-2-Isopropyl-3-oxosuccinate (R01652). Non-enzymatic.

[Reaction sequence 4 (genes listed for only part of it)]
1. L-Glutamate => N-Acetyl-L-glutamate. Reaction R00259. No gene is listed for this step.
2. N-Acetyl-L-glutamate => N-Acetyl-L-glutamate 5-phosphate. ATP + N-Acetyl-L-glutamate <=> ADP + N-Acetyl-L-glutamate 5-phosphate (R02649, EC 2.7.2.8). Catalysed by acetylglutamate kinase: argB (I6J00_19610).
3. N-Acetyl-L-glutamate 5-phosphate => N-Acetyl-L-glutamate 5-semialdehyde. N-Acetyl-L-glutamate 5-semialdehyde + Orthophosphate + NADP+ <=> N-Acetyl-L-glutamate 5-phosphate + NADPH + H+ (R03443, EC 1.2.1.38). Catalysed by N-acetyl-gamma-glutamyl-phosphate reductase: I6J00_19810.
4. N-Acetyl-L-glutamate 5-semialdehyde => N-Acetylornithine. N-Acetylornithine + 2-Oxoglutarate <=> N-Acetyl-L-glutamate 5-semialdehyde + L-Glutamate (R02283, EC 2.6.1.11). Catalysed by acetylornithine/N-succinyldiaminopimelate aminotransferase: I6J00_19600, I6J00_21925.
5. N-Acetylornithine => L-Ornithine. N-Acetylornithine + H2O <=> Acetate + L-Ornithine (R00669, EC 3.5.1.16). Catalysed by acetylornithine deacetylase: I6J00_19620.

[Reaction sequence 5 (genes listed for only part of it)]
1. Pyruvate => (R)-2-Methylmalate. Reaction R07399. No gene is listed for this step.
2. (R)-2-Methylmalate => 2-Methylmaleate. (R)-2-Methylmalate <=> 2-Methylmaleate + H2O (R03896, EC 4.2.1.35). Catalysed by 3-isopropylmalate/(R)-2-methylmalate dehydratase large subunit: leuC; 3-isopropylmalate/(R)-2-methylmalate dehydratase small subunit: leuD.
3. 2-Methylmaleate => D-erythro-3-Methylmalate. 2-Methylmaleate + H2O <=> D-erythro-3-Methylmalate (R03898, EC 4.2.1.35). Catalysed by 3-isopropylmalate/(R)-2-methylmalate dehydratase large subunit: leuC; 3-isopropylmalate/(R)-2-methylmalate dehydratase small subunit: leuD.
4. D-erythro-3-Methylmalate => 2-Oxobutanoate. 2-Oxobutanoate + CO2 + NADH + H+ <=> D-erythro-3-Methylmalate + NAD+ (R00994, EC 1.1.1.85). Catalysed by 3-isopropylmalate dehydrogenase: leuB.

[Further reactions]
* L-Aspartate => 4-Phospho-L-aspartate. ATP + L-Aspartate <=> ADP + 4-Phospho-L-aspartate (R00480, EC 2.7.2.4). Catalysed by aspartate kinase: I6J00_00390, I6J00_03430.
* 4-Phospho-L-aspartate => L-Aspartate 4-semialdehyde. L-Aspartate 4-semialdehyde + Orthophosphate + NADP+ <=> 4-Phospho-L-aspartate + NADPH + H+ (R02291, EC 1.2.1.11). Catalysed by aspartate-semialdehyde dehydrogenase: I6J00_15295.
* 2-Oxoglutarate <=> L-Glutamate. L-Alanine + 2-Oxoglutarate <=> Pyruvate + L-Glutamate (R00258, EC 2.6.1.2). Catalysed by alanine-synthesizing transaminase: I6J00_12785.
* Links 2-Oxoglutarate + L-Phenylalanine and L-Glutamate + Phenylpyruvate. L-Phenylalanine + 2-Oxoglutarate <=> Phenylpyruvate + L-Glutamate (R00694, EC 2.6.1.1). Catalysed by aspartate aminotransferase: I6J00_04940, I6J00_12330.
* Links 2-Oxoglutarate + L-Tyrosine and L-Glutamate + 3-(4-Hydroxyphenyl)pyruvate. L-Tyrosine + 2-Oxoglutarate <=> 3-(4-Hydroxyphenyl)pyruvate + L-Glutamate (R00734, EC 2.6.1.1). Catalysed by aspartate aminotransferase: I6J00_04940, I6J00_12330.
* 2-Oxoglutarate => Succinyl-CoA. 2-Oxoglutarate + CoA + NAD+ <=> Succinyl-CoA + CO2 + NADH + H+ (R08549, EC 1.2.1.105). Catalysed by 2-oxoglutarate dehydrogenase E1 component: I6J00_12625; dihydrolipoyl dehydrogenase: lpdA (I6J00_10910), lpdA (I6J00_20885), lpdA (I6J00_20900); 2-oxoglutarate dehydrogenase E2 component (dihydrolipoamide succinyltransferase): odhB (I6J00_12630), I6J00_22125.
* 2-Oxoadipate => Glutaryl-CoA. 2-Oxoadipate + CoA + NAD+ <=> Glutaryl-CoA + CO2 + NADH + H+ (R01933, EC 1.2.1.-). Catalysed by dihydrolipoyl dehydrogenase: lpdA; 2-oxoglutarate dehydrogenase E2 component (dihydrolipoamide succinyltransferase): odhB, I6J00_22125.
* Pyruvate => Acetyl-CoA. Pyruvate + CoA + NAD+ <=> Acetyl-CoA + CO2 + NADH + H+ (R00209, EC 1.2.1.104). Catalysed by pyruvate dehydrogenase E1 component subunit alpha: pdhA (I6J00_19370); pyruvate dehydrogenase E1 component subunit beta: I6J00_16795; dihydrolipoyl dehydrogenase: lpdA; pyruvate dehydrogenase E2 component (dihydrolipoyllysine-residue acetyltransferase): I6J00_19375.
* 3-Methyl-2-oxobutanoic acid => 2-Methylpropanoyl-CoA. 3-Methyl-2-oxobutanoic acid + CoA + NAD+ <=> 2-Methylpropanoyl-CoA + CO2 + NADH + H+ (R01210, EC 1.2.1.25). Catalysed by dihydrolipoyl dehydrogenase: lpdA.
* 2-Oxobutanoate <=> (S)-2-Aminobutanoate. (S)-2-Aminobutanoate + 2-Oxoglutarate <=> 2-Oxobutanoate + L-Glutamate (R10991, EC 2.6.1.42). Catalysed by branched-chain amino acid aminotransferase: I6J00_00275, I6J00_13855, I6J00_14210.
* (S)-3-Methyl-2-oxopentanoic acid => (S)-2-Methylbutanoyl-CoA. (S)-3-Methyl-2-oxopentanoic acid + CoA + NAD+ <=> (S)-2-Methylbutanoyl-CoA + CO2 + NADH + H+ (R03171, EC 1.2.1.25). Catalysed by dihydrolipoyl dehydrogenase: lpdA.
* Oxaloacetate <=> L-Aspartate. L-Aspartate + 2-Oxoglutarate <=> Oxaloacetate + L-Glutamate (R00355, EC 2.6.1.1). Catalysed by aspartate aminotransferase: I6J00_04940, I6J00_12330.
* alpha-Isopropylmalate => (2R,3S)-3-Isopropylmalate. (2R,3S)-3-Isopropylmalate <=> alpha-Isopropylmalate (R10170, EC 4.2.1.33). Catalysed by 3-isopropylmalate/(R)-2-methylmalate dehydratase large subunit: leuC; 3-isopropylmalate/(R)-2-methylmalate dehydratase small subunit: leuD.
* (2R,3S)-3-Isopropylmalate => 4-Methyl-2-oxopentanoate. (2R,3S)-3-Isopropylmalate + NAD+ <=> 4-Methyl-2-oxopentanoate + CO2 + NADH + H+ (R10052, EC 1.1.1.85). Catalysed by 3-isopropylmalate dehydrogenase: leuB.
* 4-Methyl-2-oxopentanoate <=> L-Leucine. L-Leucine + 2-Oxoglutarate <=> 4-Methyl-2-oxopentanoate + L-Glutamate (R01090, EC 2.6.1.42). Catalysed by branched-chain amino acid aminotransferase: I6J00_00275, I6J00_13855, I6J00_14210.
* 4-Methyl-2-oxopentanoate => 3-Methylbutanoyl-CoA. 4-Methyl-2-oxopentanoate + CoA + NAD+ <=> 3-Methylbutanoyl-CoA + CO2 + NADH + H+ (R01651, EC 1.2.1.25). Catalysed by dihydrolipoyl dehydrogenase: lpdA.
* 2-(2'-Methylthio)ethylmalic acid <=> 3-(2'-Methylthio)ethylmalic acid (R08620, EC 4.2.1.170). Catalysed by 3-isopropylmalate/(R)-2-methylmalate dehydratase large subunit: leuC.
* Links 2-Oxo-5-methylthiopentanoic acid and Homomethionine. 2-Oxo-5-methylthiopentanoic acid + L-Amino acid <=> Homomethionine + 2-Oxo acid (R08622, EC 2.6.1.-). Catalysed by branched-chain amino acid aminotransferase: I6J00_00275, I6J00_13855, I6J00_14210.
* 2-(3'-Methylthio)propylmalic acid <=> 3-(3'-Methylthio)propylmalic acid (R08624, EC 4.2.1.170). Catalysed by 3-isopropylmalate/(R)-2-methylmalate dehydratase large subunit: leuC.
* Links 2-Oxo-6-methylthiohexanoic acid and Dihomomethionine. 2-Oxo-6-methylthiohexanoic acid + L-Amino acid <=> Dihomomethionine + 2-Oxo acid (R08626, EC 2.6.1.-). Catalysed by branched-chain amino acid aminotransferase: I6J00_00275, I6J00_13855, I6J00_14210.
* 2-(4'-Methylthio)butylmalic acid <=> 3-(4'-Methylthio)butylmalic acid (R08628, EC 4.2.1.170). Catalysed by 3-isopropylmalate/(R)-2-methylmalate dehydratase large subunit: leuC.
* 2-(5'-Methylthio)pentylmalic acid <=> 3-(5'-Methylthio)pentylmalic acid (R08634, EC 4.2.1.170). Catalysed by 3-isopropylmalate/(R)-2-methylmalate dehydratase large subunit: leuC.
* 2-(6'-Methylthio)hexylmalic acid <=> 3-(6'-Methylthio)hexylmalic acid (R08641, EC 4.2.1.170). Catalysed by 3-isopropylmalate/(R)-2-methylmalate dehydratase large subunit: leuC.
* 2-(7'-Methylthio)heptylmalic acid <=> 3-(7'-Methylthio)heptylmalic acid (R08645, EC 4.2.1.170). Catalysed by 3-isopropylmalate/(R)-2-methylmalate dehydratase large subunit: leuC.

The pathway described above: 2-Oxocarboxylic acid metabolism - Sphingobacterium multivorum
KEGG pathway smui01210
Class: Pathway map

2-Oxocarboxylic acids, also called 2-oxo acids and alpha-keto acids, are the most elementary set of metabolites that includes pyruvate (2-oxopropanoate), 2-oxobutanoate, oxaloacetate (2-oxosuccinate) and 2-oxoglutarate. This diagram illustrates the architecture of chain extension and modification reaction modules for 2-oxocarboxylic acids. The chain extension module RM001 is a tricarboxylic pathway where acetyl-CoA derived carbon is used to extend the chain length by one. The chain modification modules RM002 (including RM032) and RM033, together with a reductive amination step (RC00006 or RC00036), generate basic and branched-chain amino acids, respectively. The modification module RM030 is used in the biosynthesis of glucosinolates, a class of plant secondary metabolites, for conversion to oxime followed by addition of thio-glucose moiety. Furthermore, the chain extension from 2-oxoadipate to 2-oxosuberate is followed by coenzyme B biosynthesis in methonogenic archaea.

[Modules complete in this genome]
* Valine/isoleucine biosynthesis, pyruvate => valine / 2-oxobutanoate => isoleucine (M00019)
* Citrate cycle, first carbon oxidation, oxaloacetate => 2-oxoglutarate (M00010)
* Citrate cycle, second carbon oxidation, 2-oxoglutarate => oxaloacetate (M00011)
* Leucine biosynthesis, 2-oxoisovalerate => 2-oxoisocaproate (M00432)
* Pyruvate oxidation, pyruvate => acetyl-CoA (M00307)

[Related pathways]
* Citrate cycle (TCA cycle); Arginine biosynthesis; Alanine, aspartate and glutamate metabolism; Glycine, serine and threonine metabolism; Cysteine and methionine metabolism; Valine, leucine and isoleucine biosynthesis; Lysine biosynthesis; Lysine degradation; Pyruvate metabolism; Propanoate metabolism; Methane metabolism
